Valine, leucine and isoleucine degradation in Pseudomonas putida KT2440
Subsystem of m9-EX_T4hcinnm_e:2.02-EX_fer_e:1.4505Context_Model (extrevaro/e-merlin), a genome-scale metabolic model of Pseudomonas putida KT2440. It holds 5 reactions and 7 genes.
The model file names no subsystems; reactions are grouped by the subsystem or pathway that their identifiers have in BiGG, VMH, KEGG or MetaCyc, so a group may be only a fragment of its pathway.

1. Methylcrotonoyl-CoA carboxylase, EC 6.4.1.4
   3-Methylbut-2-enoyl-CoA + ATP C10H12N5O13P3 + Bicarbonate => 3-Methylglutaconyl-CoA + ADP C10H12N5O10P2 + H+ + Phosphate  (cytosol)
   Genes: PP_4065 and PP_4067

2. Methylglutaconyl-CoA hydratase, EC 4.2.1.18
   3-Methylglutaconyl-CoA + H2O => Hydroxymethylglutaryl CoA C27H39N7O20P3S  (cytosol)
   Genes: PP_4066

3. 2-oxoisovalerate dehydrogenase (acylating; 4-methyl-2-oxopentaoate), EC 1.2.1, 1.2.1.25
   4-Methyl-2-oxopentanoate + Coenzyme A + Nicotinamide adenine dinucleotide <=> CO2 + Isovaleryl-CoA + Nicotinamide adenine dinucleotide - reduced  (cytosol)
   Genes: PP_4401 and PP_4402 and PP_4403 and PP_4404

4. 2-oxoisovalerate dehydrogenase (acylating; 3-methyl-2-oxobutanoate), EC 1.2.1.25
   3-Methyl-2-oxobutanoate + Coenzyme A + Nicotinamide adenine dinucleotide => CO2 + Isobutyryl-CoA + Nicotinamide adenine dinucleotide - reduced  (cytosol)
   Genes: PP_4401 and PP_4402 and PP_4403 and PP_4404

5. 2-oxoisovalerate dehydrogenase (acylating; 3-methyl-2-oxopentanoate), EC 1.2.1, 1.2.1.25
   (S)-3-Methyl-2-oxopentanoate + Coenzyme A + Nicotinamide adenine dinucleotide => 2-Methylbutanoyl-CoA + CO2 + Nicotinamide adenine dinucleotide - reduced  (cytosol)
   Genes: PP_4401 and PP_4402 and PP_4403 and PP_4404

Genes: PP_4065, PP_4067, PP_4066, PP_4401, PP_4402, PP_4403, PP_4404